# Nucleotide metabolism - Aurantimicrobium minutum
KEGG pathway amin01232
Organism: Aurantimicrobium minutum (Prokaryotes > Bacteria > Actinomycetota > Aurantimicrobium)
The steps and any description are KEGG's general ones. This genome's genes are matched to them by orthology.
Only part of this genome's gene assignments is listed here.
Class: Pathway map

Deoxyribonucleotide biosynthesis, ADP/GDP/CDP/UDP => dATP/dGTP/dCTP/dUTP (module M00053, complete in this genome):
(1) ADP => dADP. dADP + Thioredoxin disulfide + H2O <=> Thioredoxin + ADP (R02017, EC 1.17.4.1). Catalysed by ribonucleoside-diphosphate reductase alpha chain: AUMI_110160; ribonucleoside-diphosphate reductase beta chain: AUMI_110150.
(2) dADP <=> dATP. ATP + dADP <=> ADP + dATP (R01137, EC 2.7.4.6). Catalysed by nucleoside-diphosphate kinase: AUMI_16510.
(3) New starting compound: GDP => dGDP. dGDP + Thioredoxin disulfide + H2O <=> GDP + Thioredoxin (R02019, EC 1.17.4.1). Catalysed by ribonucleoside-diphosphate reductase alpha chain: AUMI_110160; ribonucleoside-diphosphate reductase beta chain: AUMI_110150.
(4) dGDP <=> dGTP. ATP + dGDP <=> ADP + dGTP (R01857, EC 2.7.4.6). Catalysed by nucleoside-diphosphate kinase: AUMI_16510.
(5) New starting compound: CDP => dCDP. dCDP + Thioredoxin disulfide + H2O <=> Thioredoxin + CDP (R02024, EC 1.17.4.1). Catalysed by ribonucleoside-diphosphate reductase alpha chain: AUMI_110160; ribonucleoside-diphosphate reductase beta chain: AUMI_110150.
(6) dCDP <=> dCTP. ATP + dCDP <=> ADP + dCTP (R02326, EC 2.7.4.6). Catalysed by nucleoside-diphosphate kinase: AUMI_16510.
(7) New starting compound: UDP <=> dUDP. dUDP + Thioredoxin disulfide + H2O <=> Thioredoxin + UDP (R02018, EC 1.17.4.1). Catalysed by ribonucleoside-diphosphate reductase alpha chain: AUMI_110160; ribonucleoside-diphosphate reductase beta chain: AUMI_110150.
(8) dUDP <=> dUTP. ATP + dUDP <=> ADP + dUTP (R02331, EC 2.7.4.6). Catalysed by nucleoside-diphosphate kinase: AUMI_16510.

Pyrimidine deoxyribonucleotide biosynthesis, UDP => dTTP (module M00938, complete in this genome):
(1) UDP <=> dUDP. Reaction R02018 (AUMI_110160, AUMI_110150), as in step 7 of module M00053.
(2) dUDP <=> dUTP. Reaction R02331 (AUMI_16510), as in step 8 of module M00053.
(3) dUTP => dUMP. dUTP + H2O <=> dUMP + Diphosphate (R02100, EC 3.6.1.23). Catalysed by dUTP diphosphatase: AUMI_14860.
(4) dUMP => dTMP. 5,10-Methylenetetrahydrofolate + dUMP + NADPH + H+ <=> Tetrahydrofolate + dTMP + NADP+ (R06613, EC 2.1.1.148). Catalysed by thymidylate synthase (FAD): AUMI_13500.
(5) dTMP => dTDP. ATP + dTMP <=> ADP + dTDP (R02094, EC 2.7.4.9). Catalysed by dTMP kinase: AUMI_10720.
(6) dTDP <=> dTTP. ATP + dTDP <=> ADP + dTTP (R02093, EC 2.7.4.6). Catalysed by nucleoside-diphosphate kinase: AUMI_16510.

Guanine ribonucleotide biosynthesis, IMP => GDP,GTP (module M00050, complete in this genome):
(1) IMP => Xanthosine 5'-phosphate. IMP + NAD+ + H2O <=> Xanthosine 5'-phosphate + NADH + H+ (R01130, EC 1.1.1.205). Catalysed by IMP dehydrogenase: AUMI_111660, AUMI_111670.
(2) Xanthosine 5'-phosphate => GMP. ATP + Xanthosine 5'-phosphate + Ammonia <=> AMP + Diphosphate + GMP (R01230, EC 6.3.5.2). Catalysed by GMP synthase (glutamine-hydrolysing): AUMI_111710, AUMI_115720. Alternatively: ATP + Xanthosine 5'-phosphate + L-Glutamine + H2O <=> AMP + Diphosphate + GMP + L-Glutamate (R01231, EC 6.3.5.2). Catalysed by GMP synthase (glutamine-hydrolysing): AUMI_111710, AUMI_115720.
(3) GMP <=> GDP. ATP + GMP <=> ADP + GDP (R00332, EC 2.7.4.8). Catalysed by guanylate kinase: AUMI_15360.
(4) GDP <=> GTP. ATP + GDP <=> ADP + GTP (R00330, EC 2.7.4.6). Catalysed by nucleoside-diphosphate kinase: AUMI_16510.

Pyrimidine ribonucleotide biosynthesis, UMP => UDP/UTP,CDP/CTP (module M00052, complete in this genome):
(1) UMP <=> UDP. ATP + UMP <=> ADP + UDP (R00158, EC 2.7.4.22). Catalysed by uridylate kinase: AUMI_18000.
(2) UDP <=> UTP. ATP + UDP <=> ADP + UTP (R00156, EC 2.7.4.6). Catalysed by nucleoside-diphosphate kinase: AUMI_16510.
(3) UTP => CTP. ATP + UTP + Ammonia <=> ADP + Orthophosphate + CTP (R00571, EC 6.3.4.2). Catalysed by CTP synthase: AUMI_17020. Alternatively: ATP + UTP + L-Glutamine + H2O <=> ADP + Orthophosphate + CTP + L-Glutamate (R00573, EC 6.3.4.2). Catalysed by CTP synthase: AUMI_17020.
(4) CTP <=> CDP. ATP + CDP <=> ADP + CTP (R00570, EC 2.7.4.6). Catalysed by nucleoside-diphosphate kinase: AUMI_16510.

Adenine ribonucleotide biosynthesis, IMP => ADP,ATP (module M00049, complete in this genome):
(1) IMP => N6-(1,2-Dicarboxyethyl)-AMP. GTP + IMP + L-Aspartate <=> GDP + Orthophosphate + N6-(1,2-Dicarboxyethyl)-AMP (R01135, EC 6.3.4.4). Catalysed by adenylosuccinate synthase: AUMI_115010.
(2) N6-(1,2-Dicarboxyethyl)-AMP => AMP. N6-(1,2-Dicarboxyethyl)-AMP <=> Fumarate + AMP (R01083, EC 4.3.2.2). Catalysed by adenylosuccinate lyase: AUMI_113280.
(3) AMP <=> ADP. ATP + AMP <=> 2 ADP (R00127, EC 2.7.4.3). Catalysed by adenylate kinase: AUMI_111970.
(4) ADP <=> ATP. ATP + NDP <=> ADP + Nucleoside triphosphate (R00331, EC 2.7.4.6). Catalysed by nucleoside-diphosphate kinase: AUMI_16510.

Further reactions:
* Adenosine => Inosine. Adenosine + H2O <=> Inosine + Ammonia (R01560, EC 3.5.4.4). Catalysed by adenosine deaminase: AUMI_11070.
* Inosine <=> Hypoxanthine. Inosine + Orthophosphate <=> Hypoxanthine + alpha-D-Ribose 1-phosphate (R01863, EC 2.4.2.1). Catalysed by purine-nucleoside phosphorylase: AUMI_11080.
* Guanosine <=> Guanine. Guanosine + Orthophosphate <=> Guanine + alpha-D-Ribose 1-phosphate (R02147, EC 2.4.2.1). Catalysed by purine-nucleoside phosphorylase: AUMI_11080.
* Adenine <=> AMP. AMP + Diphosphate <=> Adenine + 5-Phospho-alpha-D-ribose 1-diphosphate (R00190, EC 2.4.2.7). Catalysed by adenine phosphoribosyltransferase: AUMI_18270.
* Hypoxanthine => IMP. IMP + Diphosphate <=> Hypoxanthine + 5-Phospho-alpha-D-ribose 1-diphosphate (R01132, EC 2.4.2.8). Catalysed by hypoxanthine phosphoribosyltransferase: AUMI_112700.
* dGTP => Deoxyguanosine. dGTP + H2O <=> Deoxyguanosine + Triphosphate (R01856, EC 3.1.5.1). Catalysed by dGTPase: AUMI_14340.
* Deoxyguanosine <=> Guanine. Deoxyguanosine + Orthophosphate <=> Guanine + 2-Deoxy-D-ribose 1-phosphate (R01969, EC 2.4.2.1). Catalysed by purine-nucleoside phosphorylase: AUMI_11080.
* Guanine => GMP. GMP + Diphosphate <=> Guanine + 5-Phospho-alpha-D-ribose 1-diphosphate (R01229, EC 2.4.2.8). Catalysed by hypoxanthine phosphoribosyltransferase: AUMI_112700.
* dGMP <=> dGDP. ATP + dGMP <=> ADP + dGDP (R02090, EC 2.7.4.8). Catalysed by guanylate kinase: AUMI_15360.
* Uracil => UMP. UMP + Diphosphate <=> Uracil + 5-Phospho-alpha-D-ribose 1-diphosphate (R00966, EC 2.4.2.9). Catalysed by pyrimidine operon attenuation protein / uracil phosphoribosyltransferase: AUMI_15290.
* CMP <=> CDP. ATP + CMP <=> ADP + CDP (R00512, EC 2.7.4.25). Catalysed by CMP/dCMP kinase: AUMI_16940.
* Cytidine => Uridine. Cytidine + H2O <=> Uridine + Ammonia (R01878, EC 3.5.4.5). Catalysed by cytidine deaminase: AUMI_11050.
* dUMP => dUDP. ATP + dUMP <=> ADP + dUDP (R02098, EC 2.7.4.9). Catalysed by dTMP kinase: AUMI_10720.
* Deoxyuridine => dUMP. ATP + Deoxyuridine <=> ADP + dUMP (R02099, EC 2.7.1.21). Catalysed by thymidine kinase: AUMI_10590.
* dCMP <=> dCDP. ATP + dCMP <=> ADP + dCDP (R01665, EC 2.7.4.25). Catalysed by CMP/dCMP kinase: AUMI_16940.
* Deoxycytidine => Deoxyuridine. Deoxycytidine + H2O <=> Deoxyuridine + Ammonia (R02485, EC 3.5.4.5). Catalysed by cytidine deaminase: AUMI_11050.
* dCTP => dUTP. dCTP + H2O <=> dUTP + Ammonia (R02325, EC 3.5.4.13). Catalysed by dCTP deaminase: AUMI_114100.
* Thymidine => dTMP. ATP + Thymidine <=> ADP + dTMP (R01567, EC 2.7.1.21). Catalysed by thymidine kinase: AUMI_10590.
* Thymidine <=> Thymine. Thymidine + Orthophosphate <=> Thymine + 2-Deoxy-D-ribose 1-phosphate (R01570, EC 2.4.2.4). Catalysed by thymidine phosphorylase: AUMI_11060.
* dTTP => dTMP. dTTP + H2O <=> dTMP + Diphosphate (R11323, EC 3.6.1.-). Catalysed by nucleoside triphosphate pyrophosphatase: AUMI_11110.
* Adenosine <=> Adenine. Adenosine + Orthophosphate <=> Adenine + alpha-D-Ribose 1-phosphate (R01561, EC 2.4.2.1). Catalysed by purine-nucleoside phosphorylase: AUMI_11080.
* Xanthine => Xanthosine 5'-phosphate. Xanthosine 5'-phosphate + Diphosphate <=> Xanthine + 5-Phospho-alpha-D-ribose 1-diphosphate (R02142, EC 2.4.2.8). Catalysed by hypoxanthine phosphoribosyltransferase: AUMI_112700.
* Xanthosine <=> Xanthine. Xanthosine + Orthophosphate <=> Xanthine + alpha-D-Ribose 1-phosphate (R02297, EC 2.4.2.1). Catalysed by purine-nucleoside phosphorylase: AUMI_11080.
* UTP => UMP. UTP + H2O <=> UMP + Diphosphate (R00662, EC 3.6.1.-). Catalysed by nucleoside triphosphate pyrophosphatase: AUMI_11110.
* CTP => CMP. CTP + H2O <=> CMP + Diphosphate (R00515, EC 3.6.1.-). Catalysed by nucleoside triphosphate pyrophosphatase: AUMI_11110.
* XTP => Xanthosine 5'-phosphate. XTP + H2O <=> Xanthosine 5'-phosphate + Diphosphate (R02720, EC 3.6.1.66). Catalysed by XTP/dITP diphosphohydrolase: AUMI_18510.
* dIDP <=> dITP. ATP + dIDP <=> ADP + dITP (R03530, EC 2.7.4.6). Catalysed by nucleoside-diphosphate kinase: AUMI_16510.
* dITP => 2'-Deoxyinosine 5'-phosphate. dITP + H2O <=> 2'-Deoxyinosine 5'-phosphate + Diphosphate (R03531, EC 3.6.1.66). Catalysed by XTP/dITP diphosphohydrolase: AUMI_18510.
* Deoxyinosine <=> Hypoxanthine. Deoxyinosine + Orthophosphate <=> Hypoxanthine + 2-Deoxy-D-ribose 1-phosphate (R02748, EC 2.4.2.1). Catalysed by purine-nucleoside phosphorylase: AUMI_11080.
* IDP <=> ITP. ATP + IDP <=> ADP + ITP (R00722, EC 2.7.4.6). Catalysed by nucleoside-diphosphate kinase: AUMI_16510.
* dAMP <=> dADP. ATP + dAMP <=> ADP + dADP (R01547, EC 2.7.4.3). Catalysed by adenylate kinase: AUMI_111970.
* Deoxyadenosine => Deoxyinosine. Deoxyadenosine + H2O <=> Deoxyinosine + Ammonia (R02556, EC 3.5.4.4). Catalysed by adenosine deaminase: AUMI_11070.
* Deoxyadenosine <=> Adenine. Deoxyadenosine + Orthophosphate <=> Adenine + 2-Deoxy-D-ribose 1-phosphate (R02557, EC 2.4.2.1). Catalysed by purine-nucleoside phosphorylase: AUMI_11080.

Modules complete in this genome:
* Adenine ribonucleotide biosynthesis, IMP => ADP,ATP (M00049)
* Guanine ribonucleotide biosynthesis, IMP => GDP,GTP (M00050)
* Pyrimidine ribonucleotide biosynthesis, UMP => UDP/UTP,CDP/CTP (M00052)
* Deoxyribonucleotide biosynthesis, ADP/GDP/CDP/UDP => dATP/dGTP/dCTP/dUTP (M00053)
* Pyrimidine deoxyribonucleotide biosynthesis, UDP => dTTP (M00938)
